One subsystem of output_orthofinder_from_UTI89 (PaulineGHG/aucomana), a genome-scale metabolic model of an organism or community that the file does not name: 11 reactions and 20 genes.

1. hypothetical protein
   β-D-fructose 1,6-bisphosphate <=> glycerone phosphate + D-glyceraldehyde 3-phosphate  (cytosol)
   Genes: (LF82_566) or (LF82_0623) or (LF82_0624)

2. triosephosphate isomerase
   D-glyceraldehyde 3-phosphate <=> glycerone phosphate  (cytosol)
   Genes: LF82_2292

3. transketolase II
   D-sedoheptulose 7-phosphate + D-glyceraldehyde 3-phosphate <=> D-ribose 5-phosphate + D-xylulose 5-phosphate  (cytosol)
   Genes: (LF82_2271) or (LF82_586) or (LF82_2270)

4. ribose 5-phosphate isomerase B
   D-ribose 5-phosphate <=> D-ribulose 5-phosphate  (cytosol)
   Genes: (LF82_1922) or (LF82_776 and LF82_1923)

5. D-ribulose-5-phosphate 3-epimerase
   D-ribulose 5-phosphate <=> D-xylulose 5-phosphate  (cytosol)
   Genes: LF82_1920

6. transketolase II
   D-erythrose 4-phosphate + D-xylulose 5-phosphate <=> β-D-fructofuranose 6-phosphate + D-glyceraldehyde 3-phosphate  (cytosol)
   Genes: (LF82_2271) or (LF82_586) or (LF82_2270)

7. transaldolase B
   D-sedoheptulose 7-phosphate + D-glyceraldehyde 3-phosphate <=> β-D-fructofuranose 6-phosphate + D-erythrose 4-phosphate  (cytosol)
   Genes: (LF82_2215) or (LF82_2216)

8. glyceraldehyde-3-phosphate dehydrogenase A
   D-glyceraldehyde 3-phosphate + phosphate + NAD+ <=> H+ + 3-phospho-D-glyceroyl phosphate + NADH  (cytosol)
   Genes: (LF82_0801) or (LF82_0802)

9. phosphoglycerate kinase
   3-phospho-D-glycerate + ATP <=> 3-phospho-D-glyceroyl phosphate + ADP  (cytosol)
   Genes: LF82_1630

10. fructose-1,6-bisphosphatase
   β-D-fructose 1,6-bisphosphate + H2O => phosphate + β-D-fructofuranose 6-phosphate  (cytosol)
   Genes: (LF82_0874) or (LF82_0625)

11. putative DHA kinase PgdK
   dihydroxyacetone + ATP => H+ + glycerone phosphate + ADP  (cytosol)
   Genes: (LF82_723) or (LF82_724)

Subsystem: formaldehyde assimilation III (dihydroxyacetone cycle)